One subsystem of Path2Models BMID000000141004, a genome-scale metabolic model of Corynebacterium pseudotuberculosis P54B96: 17 reactions and 12 genes.
The model assigns no subsystems; reactions are grouped by the KEGG pathway of their KEGG reaction, so a group may be only a fragment of its pathway. Arrows are two-way because the pipeline did not curate directions.

1. 1-Deoxy-D-xylulose-5-phosphate pyruvate-lyase (carboxylating), EC 2.2.1.7
   H(+) + pyruvate + D-glyceraldehyde 3-phosphate <=> CO(2) + 1-deoxy-D-xylulose 5-phosphate(2-)  (intracellular)
   Genes: CpP54B96_1219
   KEGG R05636

2. 1-Deoxy-D-xylulose-5-phosphate isomeroreductase, EC 1.1.1.267
   H(+) + NADPH + 1-deoxy-D-xylulose 5-phosphate(2-) <=> 2-C-methyl-D-erythritol 4-phosphate(2-) + NADP(+)  (intracellular)
   Genes: CpP54B96_1324
   KEGG R05688

3. CTP: 2-C-Methyl-D-erythritol 4-phosphate cytidylyltransferase, EC 2.7.7.60
   H(+) + diphosphate(3-) + 4-CDP-2-C-methyl-D-erythritol(2-) <=> H(+) + 2-C-methyl-D-erythritol 4-phosphate(2-) + CTP(3-)  (intracellular)
   Genes: CpP54B96_1789
   KEGG R05633

4. dimethyallyl diphosphate:NADP+ oxidoreductase, EC 1.17.1.2
   Dimethylallyl diphosphate + H2O + NADP(+) <=> H(+) + NADPH + 1-hydroxy-2-methyl-2-(E)-butenyl 4-diphosphate  (intracellular)
   Genes: CpP54B96_0753
   KEGG R07219

5. (E)-4-hydroxy-3-methylbut-2-en-1-yl-diphosphate:oxidized ferredoxin oxidoreductase (hydrating), EC 1.17.7.1
   H(+) + 2-C-methyl-D-erythritol 2,4-cyclic diphosphate(2-) + 2 reduced ferredoxin <=> 2 oxidized ferredoxin + H2O + 1-hydroxy-2-methyl-2-(E)-butenyl 4-diphosphate  (intracellular)
   Genes: CpP54B96_1322
   KEGG R08689

6. R08210, EC 1.17.1.2
   Dimethylallyl diphosphate + H2O + NAD(+) <=> H(+) + NADH(2-) + 1-hydroxy-2-methyl-2-(E)-butenyl 4-diphosphate  (intracellular)
   Genes: CpP54B96_0753
   KEGG R08210

7. isopentenyl-diphosphate:NAD(P)+ oxidoreductase, EC 1.17.1.2
   H2O + NADP(+) + Isopentenyl diphosphate <=> H(+) + NADPH + 1-hydroxy-2-methyl-2-(E)-butenyl 4-diphosphate  (intracellular)
   Genes: CpP54B96_0753
   KEGG R05884

8. isopentenyl-diphosphate:NAD+ oxidoreductase, EC 1.17.1.2
   H2O + NAD(+) + Isopentenyl diphosphate <=> H(+) + NADH(2-) + 1-hydroxy-2-methyl-2-(E)-butenyl 4-diphosphate  (intracellular)
   Genes: CpP54B96_0753
   KEGG R08209

9. ATP:4-(Cytidine 5'-diphospho)-2-C-methyl-D-erythritol 2-phosphotransferase, EC 2.7.1.148
   H(+) + 4-CDP-2-C-methyl-D-erythritol 2-phosphate + ADP <=> 4-CDP-2-C-methyl-D-erythritol(2-) + ATP  (intracellular)
   Genes: CpP54B96_0694
   KEGG R05634

10. 2-Phospho-4-(cytidine 5'-diphospho)-2-C-methyl-D-erythritol CMP-lyase (cyclizing), EC 4.6.1.12
   4-CDP-2-C-methyl-D-erythritol 2-phosphate <=> 2-C-methyl-D-erythritol 2,4-cyclic diphosphate(2-) + CMP  (intracellular)
   Genes: CpP54B96_1788
   KEGG R05637

11. Isopentenyl-diphosphate delta3-delta2-isomerase, EC 5.3.3.2
   Dimethylallyl diphosphate <=> Isopentenyl diphosphate  (intracellular)
   Genes: CpP54B96_1566
   KEGG R01123

12. GPPSYN-RXN, EC 2.5.1.1, 2.5.1.10, 2.5.1.29
   Dimethylallyl diphosphate + Isopentenyl diphosphate <=> Geranyl diphosphate + diphosphate(3-)  (intracellular)
   Genes: CpP54B96_1430
   KEGG R01658

13. Z-farnesyl diphosphate synthase, EC 2.5.1.68
   3 H(+) + Geranyl diphosphate + Isopentenyl diphosphate <=> diphosphate(3-) + (2Z,6E)-Farnesyl diphosphate  (intracellular)
   Genes: CpP54B96_0736
   KEGG R08528

14. Geranyl-diphosphate:isopentenyl-diphosphate geranyltrans-transferase, EC 2.5.1.1, 2.5.1.10, 2.5.1.29
   Geranyl diphosphate + Isopentenyl diphosphate <=> diphosphate(3-) + Farnesyl diphosphate  (intracellular)
   Genes: CpP54B96_1430
   KEGG R02003

15. (2E,6E)-farnesyl-diphosphate:isopentenyl-diphosphate cistransferase (adding 8 isopentenyl units), EC 2.5.1.31
   Farnesyl diphosphate + 8 Isopentenyl diphosphate <=> 8 diphosphate(3-) + Undecaprenyl diphosphate  (intracellular)
   Genes: CpP54B96_1548
   KEGG R06447

16. trans,trans-Farnesyl-diphosphate:isopentenyl-diphosphate farnesyltranstransferase, EC 2.5.1.29
   Farnesyl diphosphate + Isopentenyl diphosphate <=> diphosphate(3-) + Geranylgeranyl diphosphate  (intracellular)
   Genes: CpP54B96_1430
   KEGG R02061

17. (2E,6E)-farnesyl-diphosphate:isopentenyl-diphosphate farnesyltranstransferase (adding 4 isopentenyl units), EC 2.5.1.30
   Farnesyl diphosphate + 4 Isopentenyl diphosphate <=> 4 diphosphate(3-) + all-trans-Heptaprenyl diphosphate  (intracellular)
   Genes: CpP54B96_0308
   KEGG R09247

Subsystem: Terpenoid backbone biosynthesis